Model Exported from COBRA Toolbox (hongzhonglu/yeast_GEM_multi_omics_analysis): Fructose and mannose metabolism
Organism: Saccharomyces cerevisiae S288C
8 reactions and 9 genes.

1. mannose-1-phosphate guanylyltransferase
   D-mannose 1-phosphate + GTP + H+ => diphosphate + GDP-alpha-D-mannose  (cytoplasm)
   Genes: PSA1 [YDL055C]

2. phosphomannomutase
   D-mannose 1-phosphate <=> D-mannose 6-phosphate  (cytoplasm)
   Genes: SEC53 [YFL045C]

3. mannose-6-phosphate isomerase
   D-mannose 6-phosphate <=> D-fructose 6-phosphate  (cytoplasm)
   Genes: PMI40 [YER003C]
   Note: alternative MetaNetX ID MNXR124423 (PR #220)

4. 6-phosphofructo-2-kinase
   ATP + D-fructose 6-phosphate => ADP + beta-D-fructose 2,6-bisphosphate + H+  (cytoplasm)
   Genes: PFK26 [YIL107C] or PFK27 [YOL136C]

5. fructose-2,6-bisphosphate 2-phosphatase
   beta-D-fructose 2,6-bisphosphate + H2O => D-fructose 6-phosphate + phosphate  (cytoplasm)
   Genes: YLR345W or FBP26 [YJL155C]

6. fructose-1-phosphate kinase
   ATP + D-fructose 1-phosphate => ADP + D-fructose 1,6-bisphosphate + H+  (cytoplasm)

7. ATP:D-fructose-6-phosphate 2-phosphotransferase
   ATP + beta-D-Fructose 6-phosphate => ADP + beta-D-fructose 2,6-bisphosphate + H+  (cytoplasm)
   Genes: YLR345W
   Note: added after new annotation (PR #142)

8. D-glyceraldehyde kinase
   ATP + D-glyceraldehyde => ADP + glyceraldehyde 3-phosphate + H+  (cytoplasm)
   Genes: DAK1 [YML070W] or DAK2 [YFL053W]
   Note: New rxns from databases curation (PR #304)